trans-caffeate degradation (aerobic) in an organism or community that the file does not name
Subsystem of ecoli (jotech/gapseq), a genome-scale metabolic model of an organism or community that the file does not name. It holds 4 reactions and 11 genes.

1. Ferulate:CoA ligase (AMP-forming) (rxn01571_c0), EC 6.2.1.34
   ATP + CoA + Ferulate -> PPi + H+ + AMP + Feruloyl-CoA  (cytosol)
   Genes: NP_416216.5 or NP_416319.1

2. trans-Cinnamate:CoA ligase (AMP-forming) (rxn01613_c0), EC 6.2.1.-, 6.2.1.12
   ATP + CoA + (E)-Cinnamate -> PPi + H+ + AMP + Cinnamoyl-CoA  (cytosol)
   Genes: NP_414579.4

3. vanillin:NAD oxidoreductase (rxn03969_c0), EC 1.2.1.67
   H2O + NAD + Vanillin -> 2 H+ + NADH + Vanillate  (cytosol)
   Genes: NP_414846.1 or NP_415816.1 or NP_415903.4 or NP_415933.1 or NP_415961.1 or NP_416042.2 or NP_417147.1 or NP_418045.4

4. Vanillin: NAD oxidoreductase (34dhbald) (rxn12681_c0), EC 1.2.1.67
   H2O + NAD + Protocatechualdehyde <-> H+ + NADH + Protocatechuate  (cytosol)
   Genes: NP_414846.1 or NP_415816.1 or NP_415903.4 or NP_415933.1 or NP_415961.1 or NP_416042.2 or NP_417147.1 or NP_418045.4